Pathway: Novobiocin biosynthesis - Salmonella enterica subsp. enterica serovar Tennessee
KEGG pathway senc00401
Organism: Salmonella enterica subsp. enterica serovar Tennessee (Prokaryotes > Bacteria > Enterobacteria > Salmonella)
The steps and any description are KEGG's general ones. This genome's genes are matched to them by orthology.
Class: Metabolism > Biosynthesis of other secondary metabolites

Reactions
L-Tyrosine <=> 3-(4-Hydroxyphenyl)pyruvate. L-Tyrosine + 2-Oxoglutarate <=> 3-(4-Hydroxyphenyl)pyruvate + L-Glutamate (R00734, EC 2.6.1.1, 2.6.1.57, 2.6.1.9). Catalysed by aspartate aminotransferase: SEET0819_11905; histidinol-phosphate aminotransferase: SEET0819_17510; aromatic-amino-acid transaminase: SEET0819_05055.
Prephenate => 3-(4-Hydroxyphenyl)pyruvate. Prephenate + NAD+ <=> 3-(4-Hydroxyphenyl)pyruvate + CO2 + NADH + H+ (R01728, EC 1.3.1.12). Catalysed by chorismate mutase / prephenate dehydrogenase: tyrA (SEET0819_20525).
